Cysteine and methionine metabolism in Borrelia hermsii DAH
Subsystem of 314723.4 (emmamglass/PATHGENN), a genome-scale metabolic model of Borrelia hermsii DAH. It holds 8 reactions and 7 genes.
The model file names no subsystems; reactions are grouped by the subsystem or pathway that their identifiers have in BiGG, VMH, KEGG or MetaCyc, so a group may be only a fragment of its pathway.
Identifiers like cbi:CLJ_B0032 are KEGG genes, often of other species, which seem to stand in for this genome's matching genes.

1. L-Methionine methanethiol-lyase (deaminating), EC 4.4.1.11
   H2O + L-Methionine → NH3 + 2-Oxobutyrate + MTTL  (cytosol)
   Genes: cbi:CLJ_B0032

2. 5'-methylthioadenosine nucleosidase, EC 3.2.2.16, 3.2.2.9
   5-Methylthioadenosine + H2O ⇌ 5-Methylthio-D-ribose + Adenine  (cytosol)
   Genes: bhr:BH0375

3. S-Adenosyl-L-homocysteine homocysteinylribohydrolase, EC 3.2.2.9
   H2O + S-Adenosyl-homocysteine ⇌ S-Ribosylhomocysteine + Adenine  (cytosol)
   Genes: bhr:BH0375

4. S-(5-deoxy-D-ribos-5-yl)-L-homocysteine homocysteine-lyase[(4S)-4,5-dihydroxypentan-2,3-dione-forming], EC 4.4.1.21
   S-Ribosylhomocysteine → N-(3-Oxododecanoyl)homoserine lactone + Homocysteine  (cytosol)
   Genes: bhr:BH0377

5. Methionine Adenosyltransferase, EC 2.5.1.6
   H2O + ATP + L-Methionine → Phosphate + PPi + S-Adenosyl-L-methionine + H+  (cytosol)
   Genes: bhr:BH0376

6. DNA (cytosine-5-)-methyltransferase, EC 2.1.1.37
   DNA cytosine + S-Adenosyl-L-methionine ⇌ DNA 5-methylcytosine + S-Adenosyl-homocysteine + H+  (cytosol)
   Genes: echg:FY206_05140 or ank:AnaeK_3948

7. 3-Mercaptolactate:NAD+ oxidoreductase, EC 1.1.1.27
   3-Mercaptolactate + NAD ⇌ Mercaptopyruvate + NADH + H+  (cytosol)
   Genes: bhr:BH0087

8. Glutathione:L-Cystine Oxidoreductase, EC 1.8.4.4
   2 GSH + L-Cystine ⇌ 2 L-Cysteine + Oxidized glutathione  (cytosol)